modelKMX_PH20 (edkerk/pcSecYeastSpecies): Reactions with no subsystem (part 74 of 106)
Organism: an organism or community that the file does not name
17129 reactions and 738 genes.

15099. r_KLMA_30199_peptide_translation
   813 ATP + 1626 H2O + 813 GTP + 21 Val-tRNA(Val) + 25 Ile-tRNA(Ile) + 35 Leu-tRNA(Leu) + 6 Trp-tRNA(Trp) + 13 Met-tRNA(Met) + 3 Cys-tRNA(Cys) + 11 His-tRNA(His) + 11 Tyr-tRNA(Tyr) + 40 Ala-tRNA(Ala) + 21 Asn-tRNA(Asn) + 8 Gln-tRNA(Gln) + 15 Gly-tRNA(Gly) + 36 Lys-tRNA(Lys) + 29 Phe-tRNA(Phe) + 12 Pro-tRNA(Pro) + 21 Ser-tRNA(Ser) + 16 Thr-tRNA(Thr) + 22 Asp-tRNA(Asp) + 16 s_0428 + 45 s_0748 => 1626 H+ + 813 ADP + 1626 phosphate + 813 GDP + 21 tRNA(Val), cytoplasmic + 25 tRNA(Ile), cytoplasmic + 35 tRNA(Leu), cytoplasmic + 6 tRNA(Trp), cytoplasmic + 13 tRNA(Met), cytoplasmic + 3 tRNA(Cys), cytoplasmic + 11 tRNA(His), cytoplasmic + 11 tRNA(Tyr), cytoplasmic + 40 tRNA(Ala), cytoplasmic + 21 tRNA(Asn), cytoplasmic + 8 tRNA(Gln), cytoplasmic + 15 tRNA(Gly), cytoplasmic + 36 tRNA(Lys), cytoplasmic + 29 tRNA(Phe), cytoplasmic + 12 tRNA(Pro), cytoplasmic + 21 tRNA(Ser), cytoplasmic + 16 tRNA(Thr), cytoplasmic + 22 tRNA(Asp), cytoplasmic + KLMA 30199 peptide + 16 s_1583 + 45 s_1591  (cytoplasm)

15100. r_KLMA_30203_peptide_translation
   1033 ATP + 2066 H2O + 1033 GTP + 30 Val-tRNA(Val) + 25 Ile-tRNA(Ile) + 55 Leu-tRNA(Leu) + 7 Trp-tRNA(Trp) + 14 Met-tRNA(Met) + 8 Cys-tRNA(Cys) + 11 His-tRNA(His) + 29 Tyr-tRNA(Tyr) + 24 Ala-tRNA(Ala) + 24 Asn-tRNA(Asn) + 27 Gln-tRNA(Gln) + 23 Gly-tRNA(Gly) + 39 Lys-tRNA(Lys) + 28 Phe-tRNA(Phe) + 25 Pro-tRNA(Pro) + 31 Ser-tRNA(Ser) + 33 Thr-tRNA(Thr) + 31 Asp-tRNA(Asp) + 22 s_0428 + 30 s_0748 => 2066 H+ + 1033 ADP + 2066 phosphate + 1033 GDP + 30 tRNA(Val), cytoplasmic + 25 tRNA(Ile), cytoplasmic + 55 tRNA(Leu), cytoplasmic + 7 tRNA(Trp), cytoplasmic + 14 tRNA(Met), cytoplasmic + 8 tRNA(Cys), cytoplasmic + 11 tRNA(His), cytoplasmic + 29 tRNA(Tyr), cytoplasmic + 24 tRNA(Ala), cytoplasmic + 24 tRNA(Asn), cytoplasmic + 27 tRNA(Gln), cytoplasmic + 23 tRNA(Gly), cytoplasmic + 39 tRNA(Lys), cytoplasmic + 28 tRNA(Phe), cytoplasmic + 25 tRNA(Pro), cytoplasmic + 31 tRNA(Ser), cytoplasmic + 33 tRNA(Thr), cytoplasmic + 31 tRNA(Asp), cytoplasmic + KLMA 30203 peptide + 22 s_1583 + 30 s_1591  (cytoplasm)

15101. r_KLMA_30204_peptide_translation
   1003 ATP + 2006 H2O + 1003 GTP + 49 Val-tRNA(Val) + 35 Ile-tRNA(Ile) + 49 Leu-tRNA(Leu) + 2 Trp-tRNA(Trp) + 12 Met-tRNA(Met) + 7 Cys-tRNA(Cys) + 9 His-tRNA(His) + 16 Tyr-tRNA(Tyr) + 34 Ala-tRNA(Ala) + 26 Asn-tRNA(Asn) + 10 Gln-tRNA(Gln) + 39 Gly-tRNA(Gly) + 33 Lys-tRNA(Lys) + 26 Phe-tRNA(Phe) + 28 Pro-tRNA(Pro) + 26 Ser-tRNA(Ser) + 20 Thr-tRNA(Thr) + 29 Asp-tRNA(Asp) + 23 s_0428 + 28 s_0748 => 2006 H+ + 1003 ADP + 2006 phosphate + 1003 GDP + 49 tRNA(Val), cytoplasmic + 35 tRNA(Ile), cytoplasmic + 49 tRNA(Leu), cytoplasmic + 2 tRNA(Trp), cytoplasmic + 12 tRNA(Met), cytoplasmic + 7 tRNA(Cys), cytoplasmic + 9 tRNA(His), cytoplasmic + 16 tRNA(Tyr), cytoplasmic + 34 tRNA(Ala), cytoplasmic + 26 tRNA(Asn), cytoplasmic + 10 tRNA(Gln), cytoplasmic + 39 tRNA(Gly), cytoplasmic + 33 tRNA(Lys), cytoplasmic + 26 tRNA(Phe), cytoplasmic + 28 tRNA(Pro), cytoplasmic + 26 tRNA(Ser), cytoplasmic + 20 tRNA(Thr), cytoplasmic + 29 tRNA(Asp), cytoplasmic + KLMA 30204 peptide + 23 s_1583 + 28 s_1591  (cytoplasm)

15102. r_KLMA_30208_peptide_translation
   221 ATP + 442 H2O + 221 GTP + 5 Val-tRNA(Val) + 6 Ile-tRNA(Ile) + 10 Leu-tRNA(Leu) + 2 Trp-tRNA(Trp) + 4 Met-tRNA(Met) + Cys-tRNA(Cys) + 2 His-tRNA(His) + 2 Tyr-tRNA(Tyr) + 4 Ala-tRNA(Ala) + 8 Asn-tRNA(Asn) + 3 Gln-tRNA(Gln) + 7 Gly-tRNA(Gly) + 9 Lys-tRNA(Lys) + 10 Phe-tRNA(Phe) + Pro-tRNA(Pro) + 11 Ser-tRNA(Ser) + 8 Thr-tRNA(Thr) + 8 Asp-tRNA(Asp) + 4 s_0428 + 5 s_0748 => 442 H+ + 221 ADP + 442 phosphate + 221 GDP + 5 tRNA(Val), cytoplasmic + 6 tRNA(Ile), cytoplasmic + 10 tRNA(Leu), cytoplasmic + 2 tRNA(Trp), cytoplasmic + 4 tRNA(Met), cytoplasmic + tRNA(Cys), cytoplasmic + 2 tRNA(His), cytoplasmic + 2 tRNA(Tyr), cytoplasmic + 4 tRNA(Ala), cytoplasmic + 8 tRNA(Asn), cytoplasmic + 3 tRNA(Gln), cytoplasmic + 7 tRNA(Gly), cytoplasmic + 9 tRNA(Lys), cytoplasmic + 10 tRNA(Phe), cytoplasmic + tRNA(Pro), cytoplasmic + 11 tRNA(Ser), cytoplasmic + 8 tRNA(Thr), cytoplasmic + 8 tRNA(Asp), cytoplasmic + KLMA 30208 peptide + 4 s_1583 + 5 s_1591  (cytoplasm)

15103. r_KLMA_30211_peptide_translation
   797 ATP + 1594 H2O + 797 GTP + 31 Val-tRNA(Val) + 21 Ile-tRNA(Ile) + 38 Leu-tRNA(Leu) + Trp-tRNA(Trp) + 9 Met-tRNA(Met) + 3 Cys-tRNA(Cys) + 6 His-tRNA(His) + 14 Tyr-tRNA(Tyr) + 31 Ala-tRNA(Ala) + 18 Asn-tRNA(Asn) + 18 Gln-tRNA(Gln) + 27 Gly-tRNA(Gly) + 43 Lys-tRNA(Lys) + 16 Phe-tRNA(Phe) + 26 Pro-tRNA(Pro) + 20 Ser-tRNA(Ser) + 14 Thr-tRNA(Thr) + 22 Asp-tRNA(Asp) + 9 s_0428 + 31 s_0748 => 1594 H+ + 797 ADP + 1594 phosphate + 797 GDP + 31 tRNA(Val), cytoplasmic + 21 tRNA(Ile), cytoplasmic + 38 tRNA(Leu), cytoplasmic + tRNA(Trp), cytoplasmic + 9 tRNA(Met), cytoplasmic + 3 tRNA(Cys), cytoplasmic + 6 tRNA(His), cytoplasmic + 14 tRNA(Tyr), cytoplasmic + 31 tRNA(Ala), cytoplasmic + 18 tRNA(Asn), cytoplasmic + 18 tRNA(Gln), cytoplasmic + 27 tRNA(Gly), cytoplasmic + 43 tRNA(Lys), cytoplasmic + 16 tRNA(Phe), cytoplasmic + 26 tRNA(Pro), cytoplasmic + 20 tRNA(Ser), cytoplasmic + 14 tRNA(Thr), cytoplasmic + 22 tRNA(Asp), cytoplasmic + KLMA 30211 peptide + 9 s_1583 + 31 s_1591  (cytoplasm)

15104. r_KLMA_30221_peptide_translation
   1081 ATP + 2162 H2O + 1081 GTP + 36 Val-tRNA(Val) + 29 Ile-tRNA(Ile) + 51 Leu-tRNA(Leu) + 16 Trp-tRNA(Trp) + 21 Met-tRNA(Met) + 2 Cys-tRNA(Cys) + 25 His-tRNA(His) + 19 Tyr-tRNA(Tyr) + 20 Ala-tRNA(Ala) + 23 Asn-tRNA(Asn) + 15 Gln-tRNA(Gln) + 18 Gly-tRNA(Gly) + 33 Lys-tRNA(Lys) + 36 Phe-tRNA(Phe) + 25 Pro-tRNA(Pro) + 41 Ser-tRNA(Ser) + 28 Thr-tRNA(Thr) + 43 Asp-tRNA(Asp) + 30 s_0428 + 29 s_0748 => 2162 H+ + 1081 ADP + 2162 phosphate + 1081 GDP + 36 tRNA(Val), cytoplasmic + 29 tRNA(Ile), cytoplasmic + 51 tRNA(Leu), cytoplasmic + 16 tRNA(Trp), cytoplasmic + 21 tRNA(Met), cytoplasmic + 2 tRNA(Cys), cytoplasmic + 25 tRNA(His), cytoplasmic + 19 tRNA(Tyr), cytoplasmic + 20 tRNA(Ala), cytoplasmic + 23 tRNA(Asn), cytoplasmic + 15 tRNA(Gln), cytoplasmic + 18 tRNA(Gly), cytoplasmic + 33 tRNA(Lys), cytoplasmic + 36 tRNA(Phe), cytoplasmic + 25 tRNA(Pro), cytoplasmic + 41 tRNA(Ser), cytoplasmic + 28 tRNA(Thr), cytoplasmic + 43 tRNA(Asp), cytoplasmic + KLMA 30221 peptide + 30 s_1583 + 29 s_1591  (cytoplasm)

15105. r_KLMA_30224_peptide_translation
   877 ATP + 1754 H2O + 877 GTP + 25 Val-tRNA(Val) + 21 Ile-tRNA(Ile) + 43 Leu-tRNA(Leu) + 5 Trp-tRNA(Trp) + 11 Met-tRNA(Met) + 2 Cys-tRNA(Cys) + 11 His-tRNA(His) + 10 Tyr-tRNA(Tyr) + 22 Ala-tRNA(Ala) + 23 Asn-tRNA(Asn) + 26 Gln-tRNA(Gln) + 21 Gly-tRNA(Gly) + 35 Lys-tRNA(Lys) + 17 Phe-tRNA(Phe) + 25 Pro-tRNA(Pro) + 53 Ser-tRNA(Ser) + 26 Thr-tRNA(Thr) + 18 Asp-tRNA(Asp) + 23 s_0428 + 21 s_0748 => 1754 H+ + 877 ADP + 1754 phosphate + 877 GDP + 25 tRNA(Val), cytoplasmic + 21 tRNA(Ile), cytoplasmic + 43 tRNA(Leu), cytoplasmic + 5 tRNA(Trp), cytoplasmic + 11 tRNA(Met), cytoplasmic + 2 tRNA(Cys), cytoplasmic + 11 tRNA(His), cytoplasmic + 10 tRNA(Tyr), cytoplasmic + 22 tRNA(Ala), cytoplasmic + 23 tRNA(Asn), cytoplasmic + 26 tRNA(Gln), cytoplasmic + 21 tRNA(Gly), cytoplasmic + 35 tRNA(Lys), cytoplasmic + 17 tRNA(Phe), cytoplasmic + 25 tRNA(Pro), cytoplasmic + 53 tRNA(Ser), cytoplasmic + 26 tRNA(Thr), cytoplasmic + 18 tRNA(Asp), cytoplasmic + KLMA 30224 peptide + 23 s_1583 + 21 s_1591  (cytoplasm)

15106. r_KLMA_30225_peptide_translation
   683 ATP + 1366 H2O + 683 GTP + 21 Val-tRNA(Val) + 23 Ile-tRNA(Ile) + 26 Leu-tRNA(Leu) + 3 Trp-tRNA(Trp) + 15 Met-tRNA(Met) + 5 Cys-tRNA(Cys) + 9 His-tRNA(His) + 9 Tyr-tRNA(Tyr) + 22 Ala-tRNA(Ala) + 14 Asn-tRNA(Asn) + 13 Gln-tRNA(Gln) + 20 Gly-tRNA(Gly) + 23 Lys-tRNA(Lys) + 21 Phe-tRNA(Phe) + 20 Pro-tRNA(Pro) + 22 Ser-tRNA(Ser) + 19 Thr-tRNA(Thr) + 15 Asp-tRNA(Asp) + 15 s_0428 + 26 s_0748 => 1366 H+ + 683 ADP + 1366 phosphate + 683 GDP + 21 tRNA(Val), cytoplasmic + 23 tRNA(Ile), cytoplasmic + 26 tRNA(Leu), cytoplasmic + 3 tRNA(Trp), cytoplasmic + 15 tRNA(Met), cytoplasmic + 5 tRNA(Cys), cytoplasmic + 9 tRNA(His), cytoplasmic + 9 tRNA(Tyr), cytoplasmic + 22 tRNA(Ala), cytoplasmic + 14 tRNA(Asn), cytoplasmic + 13 tRNA(Gln), cytoplasmic + 20 tRNA(Gly), cytoplasmic + 23 tRNA(Lys), cytoplasmic + 21 tRNA(Phe), cytoplasmic + 20 tRNA(Pro), cytoplasmic + 22 tRNA(Ser), cytoplasmic + 19 tRNA(Thr), cytoplasmic + 15 tRNA(Asp), cytoplasmic + KLMA 30225 peptide + 15 s_1583 + 26 s_1591  (cytoplasm)

15107. r_KLMA_30227_peptide_translation
   3853 ATP + 7706 H2O + 3853 GTP + 104 Val-tRNA(Val) + 119 Ile-tRNA(Ile) + 207 Leu-tRNA(Leu) + 12 Trp-tRNA(Trp) + 41 Met-tRNA(Met) + 16 Cys-tRNA(Cys) + 53 His-tRNA(His) + 43 Tyr-tRNA(Tyr) + 93 Ala-tRNA(Ala) + 151 Asn-tRNA(Asn) + 73 Gln-tRNA(Gln) + 92 Gly-tRNA(Gly) + 129 Lys-tRNA(Lys) + 66 Phe-tRNA(Phe) + 80 Pro-tRNA(Pro) + 218 Ser-tRNA(Ser) + 132 Thr-tRNA(Thr) + 127 Asp-tRNA(Asp) + 78 s_0428 + 92 s_0748 => 7706 H+ + 3853 ADP + 7706 phosphate + 3853 GDP + 104 tRNA(Val), cytoplasmic + 119 tRNA(Ile), cytoplasmic + 207 tRNA(Leu), cytoplasmic + 12 tRNA(Trp), cytoplasmic + 41 tRNA(Met), cytoplasmic + 16 tRNA(Cys), cytoplasmic + 53 tRNA(His), cytoplasmic + 43 tRNA(Tyr), cytoplasmic + 93 tRNA(Ala), cytoplasmic + 151 tRNA(Asn), cytoplasmic + 73 tRNA(Gln), cytoplasmic + 92 tRNA(Gly), cytoplasmic + 129 tRNA(Lys), cytoplasmic + 66 tRNA(Phe), cytoplasmic + 80 tRNA(Pro), cytoplasmic + 218 tRNA(Ser), cytoplasmic + 132 tRNA(Thr), cytoplasmic + 127 tRNA(Asp), cytoplasmic + KLMA 30227 peptide + 78 s_1583 + 92 s_1591  (cytoplasm)

15108. r_KLMA_30233_peptide_translation
   1493 ATP + 2986 H2O + 1493 GTP + 53 Val-tRNA(Val) + 40 Ile-tRNA(Ile) + 77 Leu-tRNA(Leu) + 24 Trp-tRNA(Trp) + 25 Met-tRNA(Met) + 11 Cys-tRNA(Cys) + 20 His-tRNA(His) + 36 Tyr-tRNA(Tyr) + 37 Ala-tRNA(Ala) + 37 Asn-tRNA(Asn) + 18 Gln-tRNA(Gln) + 51 Gly-tRNA(Gly) + 38 Lys-tRNA(Lys) + 49 Phe-tRNA(Phe) + 35 Pro-tRNA(Pro) + 55 Ser-tRNA(Ser) + 40 Thr-tRNA(Thr) + 39 Asp-tRNA(Asp) + 31 s_0428 + 30 s_0748 => 2986 H+ + 1493 ADP + 2986 phosphate + 1493 GDP + 53 tRNA(Val), cytoplasmic + 40 tRNA(Ile), cytoplasmic + 77 tRNA(Leu), cytoplasmic + 24 tRNA(Trp), cytoplasmic + 25 tRNA(Met), cytoplasmic + 11 tRNA(Cys), cytoplasmic + 20 tRNA(His), cytoplasmic + 36 tRNA(Tyr), cytoplasmic + 37 tRNA(Ala), cytoplasmic + 37 tRNA(Asn), cytoplasmic + 18 tRNA(Gln), cytoplasmic + 51 tRNA(Gly), cytoplasmic + 38 tRNA(Lys), cytoplasmic + 49 tRNA(Phe), cytoplasmic + 35 tRNA(Pro), cytoplasmic + 55 tRNA(Ser), cytoplasmic + 40 tRNA(Thr), cytoplasmic + 39 tRNA(Asp), cytoplasmic + KLMA 30233 peptide + 31 s_1583 + 30 s_1591  (cytoplasm)

15109. r_KLMA_30234_peptide_translation
   861 ATP + 1722 H2O + 861 GTP + 38 Val-tRNA(Val) + 41 Ile-tRNA(Ile) + 54 Leu-tRNA(Leu) + 7 Trp-tRNA(Trp) + 12 Met-tRNA(Met) + 4 Cys-tRNA(Cys) + 10 His-tRNA(His) + 14 Tyr-tRNA(Tyr) + 27 Ala-tRNA(Ala) + 19 Asn-tRNA(Asn) + 12 Gln-tRNA(Gln) + 22 Gly-tRNA(Gly) + 11 Lys-tRNA(Lys) + 36 Phe-tRNA(Phe) + 10 Pro-tRNA(Pro) + 43 Ser-tRNA(Ser) + 27 Thr-tRNA(Thr) + 17 Asp-tRNA(Asp) + 12 s_0428 + 14 s_0748 => 1722 H+ + 861 ADP + 1722 phosphate + 861 GDP + 38 tRNA(Val), cytoplasmic + 41 tRNA(Ile), cytoplasmic + 54 tRNA(Leu), cytoplasmic + 7 tRNA(Trp), cytoplasmic + 12 tRNA(Met), cytoplasmic + 4 tRNA(Cys), cytoplasmic + 10 tRNA(His), cytoplasmic + 14 tRNA(Tyr), cytoplasmic + 27 tRNA(Ala), cytoplasmic + 19 tRNA(Asn), cytoplasmic + 12 tRNA(Gln), cytoplasmic + 22 tRNA(Gly), cytoplasmic + 11 tRNA(Lys), cytoplasmic + 36 tRNA(Phe), cytoplasmic + 10 tRNA(Pro), cytoplasmic + 43 tRNA(Ser), cytoplasmic + 27 tRNA(Thr), cytoplasmic + 17 tRNA(Asp), cytoplasmic + KLMA 30234 peptide + 12 s_1583 + 14 s_1591  (cytoplasm)

15110. r_KLMA_30243_peptide_translation
   581 ATP + 1162 H2O + 581 GTP + 17 Val-tRNA(Val) + 16 Ile-tRNA(Ile) + 26 Leu-tRNA(Leu) + 4 Trp-tRNA(Trp) + 8 Met-tRNA(Met) + 5 Cys-tRNA(Cys) + 11 His-tRNA(His) + 10 Tyr-tRNA(Tyr) + 18 Ala-tRNA(Ala) + 20 Asn-tRNA(Asn) + 6 Gln-tRNA(Gln) + 20 Gly-tRNA(Gly) + 19 Lys-tRNA(Lys) + 9 Phe-tRNA(Phe) + 6 Pro-tRNA(Pro) + 15 Ser-tRNA(Ser) + 27 Thr-tRNA(Thr) + 17 Asp-tRNA(Asp) + 16 s_0428 + 20 s_0748 => 1162 H+ + 581 ADP + 1162 phosphate + 581 GDP + 17 tRNA(Val), cytoplasmic + 16 tRNA(Ile), cytoplasmic + 26 tRNA(Leu), cytoplasmic + 4 tRNA(Trp), cytoplasmic + 8 tRNA(Met), cytoplasmic + 5 tRNA(Cys), cytoplasmic + 11 tRNA(His), cytoplasmic + 10 tRNA(Tyr), cytoplasmic + 18 tRNA(Ala), cytoplasmic + 20 tRNA(Asn), cytoplasmic + 6 tRNA(Gln), cytoplasmic + 20 tRNA(Gly), cytoplasmic + 19 tRNA(Lys), cytoplasmic + 9 tRNA(Phe), cytoplasmic + 6 tRNA(Pro), cytoplasmic + 15 tRNA(Ser), cytoplasmic + 27 tRNA(Thr), cytoplasmic + 17 tRNA(Asp), cytoplasmic + KLMA 30243 peptide + 16 s_1583 + 20 s_1591  (cytoplasm)

15111. r_KLMA_30247_peptide_translation
   1525 ATP + 3050 H2O + 1525 GTP + 62 Val-tRNA(Val) + 40 Ile-tRNA(Ile) + 69 Leu-tRNA(Leu) + 8 Trp-tRNA(Trp) + 20 Met-tRNA(Met) + 11 Cys-tRNA(Cys) + 17 His-tRNA(His) + 30 Tyr-tRNA(Tyr) + 47 Ala-tRNA(Ala) + 35 Asn-tRNA(Asn) + 20 Gln-tRNA(Gln) + 34 Gly-tRNA(Gly) + 56 Lys-tRNA(Lys) + 34 Phe-tRNA(Phe) + 45 Pro-tRNA(Pro) + 58 Ser-tRNA(Ser) + 44 Thr-tRNA(Thr) + 43 Asp-tRNA(Asp) + 43 s_0428 + 46 s_0748 => 3050 H+ + 1525 ADP + 3050 phosphate + 1525 GDP + 62 tRNA(Val), cytoplasmic + 40 tRNA(Ile), cytoplasmic + 69 tRNA(Leu), cytoplasmic + 8 tRNA(Trp), cytoplasmic + 20 tRNA(Met), cytoplasmic + 11 tRNA(Cys), cytoplasmic + 17 tRNA(His), cytoplasmic + 30 tRNA(Tyr), cytoplasmic + 47 tRNA(Ala), cytoplasmic + 35 tRNA(Asn), cytoplasmic + 20 tRNA(Gln), cytoplasmic + 34 tRNA(Gly), cytoplasmic + 56 tRNA(Lys), cytoplasmic + 34 tRNA(Phe), cytoplasmic + 45 tRNA(Pro), cytoplasmic + 58 tRNA(Ser), cytoplasmic + 44 tRNA(Thr), cytoplasmic + 43 tRNA(Asp), cytoplasmic + KLMA 30247 peptide + 43 s_1583 + 46 s_1591  (cytoplasm)

15112. r_KLMA_30250_peptide_translation
   1233 ATP + 2466 H2O + 1233 GTP + 47 Val-tRNA(Val) + 39 Ile-tRNA(Ile) + 70 Leu-tRNA(Leu) + 3 Trp-tRNA(Trp) + 11 Met-tRNA(Met) + 6 Cys-tRNA(Cys) + 12 His-tRNA(His) + 13 Tyr-tRNA(Tyr) + 31 Ala-tRNA(Ala) + 26 Asn-tRNA(Asn) + 36 Gln-tRNA(Gln) + 46 Gly-tRNA(Gly) + 35 Lys-tRNA(Lys) + 21 Phe-tRNA(Phe) + 26 Pro-tRNA(Pro) + 54 Ser-tRNA(Ser) + 39 Thr-tRNA(Thr) + 30 Asp-tRNA(Asp) + 28 s_0428 + 43 s_0748 => 2466 H+ + 1233 ADP + 2466 phosphate + 1233 GDP + 47 tRNA(Val), cytoplasmic + 39 tRNA(Ile), cytoplasmic + 70 tRNA(Leu), cytoplasmic + 3 tRNA(Trp), cytoplasmic + 11 tRNA(Met), cytoplasmic + 6 tRNA(Cys), cytoplasmic + 12 tRNA(His), cytoplasmic + 13 tRNA(Tyr), cytoplasmic + 31 tRNA(Ala), cytoplasmic + 26 tRNA(Asn), cytoplasmic + 36 tRNA(Gln), cytoplasmic + 46 tRNA(Gly), cytoplasmic + 35 tRNA(Lys), cytoplasmic + 21 tRNA(Phe), cytoplasmic + 26 tRNA(Pro), cytoplasmic + 54 tRNA(Ser), cytoplasmic + 39 tRNA(Thr), cytoplasmic + 30 tRNA(Asp), cytoplasmic + KLMA 30250 peptide + 28 s_1583 + 43 s_1591  (cytoplasm)

15113. r_KLMA_30254_peptide_translation
   1405 ATP + 2810 H2O + 1405 GTP + 39 Val-tRNA(Val) + 34 Ile-tRNA(Ile) + 46 Leu-tRNA(Leu) + 6 Trp-tRNA(Trp) + 15 Met-tRNA(Met) + Cys-tRNA(Cys) + 19 His-tRNA(His) + 5 Tyr-tRNA(Tyr) + 76 Ala-tRNA(Ala) + 35 Asn-tRNA(Asn) + 29 Gln-tRNA(Gln) + 52 Gly-tRNA(Gly) + 39 Lys-tRNA(Lys) + 13 Phe-tRNA(Phe) + 51 Pro-tRNA(Pro) + 68 Ser-tRNA(Ser) + 42 Thr-tRNA(Thr) + 65 Asp-tRNA(Asp) + 22 s_0428 + 45 s_0748 => 2810 H+ + 1405 ADP + 2810 phosphate + 1405 GDP + 39 tRNA(Val), cytoplasmic + 34 tRNA(Ile), cytoplasmic + 46 tRNA(Leu), cytoplasmic + 6 tRNA(Trp), cytoplasmic + 15 tRNA(Met), cytoplasmic + tRNA(Cys), cytoplasmic + 19 tRNA(His), cytoplasmic + 5 tRNA(Tyr), cytoplasmic + 76 tRNA(Ala), cytoplasmic + 35 tRNA(Asn), cytoplasmic + 29 tRNA(Gln), cytoplasmic + 52 tRNA(Gly), cytoplasmic + 39 tRNA(Lys), cytoplasmic + 13 tRNA(Phe), cytoplasmic + 51 tRNA(Pro), cytoplasmic + 68 tRNA(Ser), cytoplasmic + 42 tRNA(Thr), cytoplasmic + 65 tRNA(Asp), cytoplasmic + KLMA 30254 peptide + 22 s_1583 + 45 s_1591  (cytoplasm)

15114. r_KLMA_30267_peptide_translation
   587 ATP + 1174 H2O + 587 GTP + 20 Val-tRNA(Val) + 11 Ile-tRNA(Ile) + 21 Leu-tRNA(Leu) + 5 Trp-tRNA(Trp) + 8 Met-tRNA(Met) + 3 Cys-tRNA(Cys) + 8 His-tRNA(His) + 14 Tyr-tRNA(Tyr) + 39 Ala-tRNA(Ala) + 9 Asn-tRNA(Asn) + 8 Gln-tRNA(Gln) + 23 Gly-tRNA(Gly) + 16 Lys-tRNA(Lys) + 10 Phe-tRNA(Phe) + 21 Pro-tRNA(Pro) + 16 Ser-tRNA(Ser) + 14 Thr-tRNA(Thr) + 16 Asp-tRNA(Asp) + 15 s_0428 + 16 s_0748 => 1174 H+ + 587 ADP + 1174 phosphate + 587 GDP + 20 tRNA(Val), cytoplasmic + 11 tRNA(Ile), cytoplasmic + 21 tRNA(Leu), cytoplasmic + 5 tRNA(Trp), cytoplasmic + 8 tRNA(Met), cytoplasmic + 3 tRNA(Cys), cytoplasmic + 8 tRNA(His), cytoplasmic + 14 tRNA(Tyr), cytoplasmic + 39 tRNA(Ala), cytoplasmic + 9 tRNA(Asn), cytoplasmic + 8 tRNA(Gln), cytoplasmic + 23 tRNA(Gly), cytoplasmic + 16 tRNA(Lys), cytoplasmic + 10 tRNA(Phe), cytoplasmic + 21 tRNA(Pro), cytoplasmic + 16 tRNA(Ser), cytoplasmic + 14 tRNA(Thr), cytoplasmic + 16 tRNA(Asp), cytoplasmic + KLMA 30267 peptide + 15 s_1583 + 16 s_1591  (cytoplasm)

15115. r_KLMA_30269_peptide_translation
   1125 ATP + 2250 H2O + 1125 GTP + 48 Val-tRNA(Val) + 37 Ile-tRNA(Ile) + 79 Leu-tRNA(Leu) + 15 Trp-tRNA(Trp) + 10 Met-tRNA(Met) + 8 Cys-tRNA(Cys) + 8 His-tRNA(His) + 29 Tyr-tRNA(Tyr) + 32 Ala-tRNA(Ala) + 17 Asn-tRNA(Asn) + 18 Gln-tRNA(Gln) + 22 Gly-tRNA(Gly) + 26 Lys-tRNA(Lys) + 64 Phe-tRNA(Phe) + 26 Pro-tRNA(Pro) + 41 Ser-tRNA(Ser) + 33 Thr-tRNA(Thr) + 21 Asp-tRNA(Asp) + 20 s_0428 + 8 s_0748 => 2250 H+ + 1125 ADP + 2250 phosphate + 1125 GDP + 48 tRNA(Val), cytoplasmic + 37 tRNA(Ile), cytoplasmic + 79 tRNA(Leu), cytoplasmic + 15 tRNA(Trp), cytoplasmic + 10 tRNA(Met), cytoplasmic + 8 tRNA(Cys), cytoplasmic + 8 tRNA(His), cytoplasmic + 29 tRNA(Tyr), cytoplasmic + 32 tRNA(Ala), cytoplasmic + 17 tRNA(Asn), cytoplasmic + 18 tRNA(Gln), cytoplasmic + 22 tRNA(Gly), cytoplasmic + 26 tRNA(Lys), cytoplasmic + 64 tRNA(Phe), cytoplasmic + 26 tRNA(Pro), cytoplasmic + 41 tRNA(Ser), cytoplasmic + 33 tRNA(Thr), cytoplasmic + 21 tRNA(Asp), cytoplasmic + KLMA 30269 peptide + 20 s_1583 + 8 s_1591  (cytoplasm)

15116. r_KLMA_30274_peptide_translation
   977 ATP + 1954 H2O + 977 GTP + 40 Val-tRNA(Val) + 25 Ile-tRNA(Ile) + 54 Leu-tRNA(Leu) + 2 Trp-tRNA(Trp) + 10 Met-tRNA(Met) + 3 Cys-tRNA(Cys) + 12 His-tRNA(His) + 11 Tyr-tRNA(Tyr) + 32 Ala-tRNA(Ala) + 22 Asn-tRNA(Asn) + 16 Gln-tRNA(Gln) + 41 Gly-tRNA(Gly) + 38 Lys-tRNA(Lys) + 21 Phe-tRNA(Phe) + 17 Pro-tRNA(Pro) + 46 Ser-tRNA(Ser) + 29 Thr-tRNA(Thr) + 27 Asp-tRNA(Asp) + 15 s_0428 + 27 s_0748 => 1954 H+ + 977 ADP + 1954 phosphate + 977 GDP + 40 tRNA(Val), cytoplasmic + 25 tRNA(Ile), cytoplasmic + 54 tRNA(Leu), cytoplasmic + 2 tRNA(Trp), cytoplasmic + 10 tRNA(Met), cytoplasmic + 3 tRNA(Cys), cytoplasmic + 12 tRNA(His), cytoplasmic + 11 tRNA(Tyr), cytoplasmic + 32 tRNA(Ala), cytoplasmic + 22 tRNA(Asn), cytoplasmic + 16 tRNA(Gln), cytoplasmic + 41 tRNA(Gly), cytoplasmic + 38 tRNA(Lys), cytoplasmic + 21 tRNA(Phe), cytoplasmic + 17 tRNA(Pro), cytoplasmic + 46 tRNA(Ser), cytoplasmic + 29 tRNA(Thr), cytoplasmic + 27 tRNA(Asp), cytoplasmic + KLMA 30274 peptide + 15 s_1583 + 27 s_1591  (cytoplasm)

15117. r_KLMA_30275_peptide_translation
   785 ATP + 1570 H2O + 785 GTP + 22 Val-tRNA(Val) + 26 Ile-tRNA(Ile) + 36 Leu-tRNA(Leu) + 3 Trp-tRNA(Trp) + 12 Met-tRNA(Met) + 8 Cys-tRNA(Cys) + 16 His-tRNA(His) + 15 Tyr-tRNA(Tyr) + 31 Ala-tRNA(Ala) + 17 Asn-tRNA(Asn) + 10 Gln-tRNA(Gln) + 29 Gly-tRNA(Gly) + 27 Lys-tRNA(Lys) + 13 Phe-tRNA(Phe) + 17 Pro-tRNA(Pro) + 24 Ser-tRNA(Ser) + 26 Thr-tRNA(Thr) + 25 Asp-tRNA(Asp) + 13 s_0428 + 22 s_0748 => 1570 H+ + 785 ADP + 1570 phosphate + 785 GDP + 22 tRNA(Val), cytoplasmic + 26 tRNA(Ile), cytoplasmic + 36 tRNA(Leu), cytoplasmic + 3 tRNA(Trp), cytoplasmic + 12 tRNA(Met), cytoplasmic + 8 tRNA(Cys), cytoplasmic + 16 tRNA(His), cytoplasmic + 15 tRNA(Tyr), cytoplasmic + 31 tRNA(Ala), cytoplasmic + 17 tRNA(Asn), cytoplasmic + 10 tRNA(Gln), cytoplasmic + 29 tRNA(Gly), cytoplasmic + 27 tRNA(Lys), cytoplasmic + 13 tRNA(Phe), cytoplasmic + 17 tRNA(Pro), cytoplasmic + 24 tRNA(Ser), cytoplasmic + 26 tRNA(Thr), cytoplasmic + 25 tRNA(Asp), cytoplasmic + KLMA 30275 peptide + 13 s_1583 + 22 s_1591  (cytoplasm)

15118. r_KLMA_30276_peptide_translation
   1169 ATP + 2338 H2O + 1169 GTP + 59 Val-tRNA(Val) + 55 Ile-tRNA(Ile) + 62 Leu-tRNA(Leu) + 14 Trp-tRNA(Trp) + 15 Met-tRNA(Met) + 11 Cys-tRNA(Cys) + 13 His-tRNA(His) + 22 Tyr-tRNA(Tyr) + 49 Ala-tRNA(Ala) + 14 Asn-tRNA(Asn) + 14 Gln-tRNA(Gln) + 42 Gly-tRNA(Gly) + 33 Lys-tRNA(Lys) + 23 Phe-tRNA(Phe) + 16 Pro-tRNA(Pro) + 49 Ser-tRNA(Ser) + 36 Thr-tRNA(Thr) + 14 Asp-tRNA(Asp) + 22 s_0428 + 21 s_0748 => 2338 H+ + 1169 ADP + 2338 phosphate + 1169 GDP + 59 tRNA(Val), cytoplasmic + 55 tRNA(Ile), cytoplasmic + 62 tRNA(Leu), cytoplasmic + 14 tRNA(Trp), cytoplasmic + 15 tRNA(Met), cytoplasmic + 11 tRNA(Cys), cytoplasmic + 13 tRNA(His), cytoplasmic + 22 tRNA(Tyr), cytoplasmic + 49 tRNA(Ala), cytoplasmic + 14 tRNA(Asn), cytoplasmic + 14 tRNA(Gln), cytoplasmic + 42 tRNA(Gly), cytoplasmic + 33 tRNA(Lys), cytoplasmic + 23 tRNA(Phe), cytoplasmic + 16 tRNA(Pro), cytoplasmic + 49 tRNA(Ser), cytoplasmic + 36 tRNA(Thr), cytoplasmic + 14 tRNA(Asp), cytoplasmic + KLMA 30276 peptide + 22 s_1583 + 21 s_1591  (cytoplasm)

15119. r_KLMA_30281_peptide_translation
   1055 ATP + 2110 H2O + 1055 GTP + 40 Val-tRNA(Val) + 20 Ile-tRNA(Ile) + 54 Leu-tRNA(Leu) + 5 Trp-tRNA(Trp) + 10 Met-tRNA(Met) + 11 Cys-tRNA(Cys) + 13 His-tRNA(His) + 15 Tyr-tRNA(Tyr) + 31 Ala-tRNA(Ala) + 24 Asn-tRNA(Asn) + 21 Gln-tRNA(Gln) + 39 Gly-tRNA(Gly) + 33 Lys-tRNA(Lys) + 20 Phe-tRNA(Phe) + 31 Pro-tRNA(Pro) + 48 Ser-tRNA(Ser) + 35 Thr-tRNA(Thr) + 22 Asp-tRNA(Asp) + 17 s_0428 + 38 s_0748 => 2110 H+ + 1055 ADP + 2110 phosphate + 1055 GDP + 40 tRNA(Val), cytoplasmic + 20 tRNA(Ile), cytoplasmic + 54 tRNA(Leu), cytoplasmic + 5 tRNA(Trp), cytoplasmic + 10 tRNA(Met), cytoplasmic + 11 tRNA(Cys), cytoplasmic + 13 tRNA(His), cytoplasmic + 15 tRNA(Tyr), cytoplasmic + 31 tRNA(Ala), cytoplasmic + 24 tRNA(Asn), cytoplasmic + 21 tRNA(Gln), cytoplasmic + 39 tRNA(Gly), cytoplasmic + 33 tRNA(Lys), cytoplasmic + 20 tRNA(Phe), cytoplasmic + 31 tRNA(Pro), cytoplasmic + 48 tRNA(Ser), cytoplasmic + 35 tRNA(Thr), cytoplasmic + 22 tRNA(Asp), cytoplasmic + KLMA 30281 peptide + 17 s_1583 + 38 s_1591  (cytoplasm)

15120. r_KLMA_30282_peptide_translation
   1031 ATP + 2062 H2O + 1031 GTP + 30 Val-tRNA(Val) + 26 Ile-tRNA(Ile) + 45 Leu-tRNA(Leu) + 4 Trp-tRNA(Trp) + 17 Met-tRNA(Met) + 8 Cys-tRNA(Cys) + 13 His-tRNA(His) + 16 Tyr-tRNA(Tyr) + 24 Ala-tRNA(Ala) + 27 Asn-tRNA(Asn) + 16 Gln-tRNA(Gln) + 25 Gly-tRNA(Gly) + 39 Lys-tRNA(Lys) + 21 Phe-tRNA(Phe) + 23 Pro-tRNA(Pro) + 53 Ser-tRNA(Ser) + 32 Thr-tRNA(Thr) + 30 Asp-tRNA(Asp) + 24 s_0428 + 42 s_0748 => 2062 H+ + 1031 ADP + 2062 phosphate + 1031 GDP + 30 tRNA(Val), cytoplasmic + 26 tRNA(Ile), cytoplasmic + 45 tRNA(Leu), cytoplasmic + 4 tRNA(Trp), cytoplasmic + 17 tRNA(Met), cytoplasmic + 8 tRNA(Cys), cytoplasmic + 13 tRNA(His), cytoplasmic + 16 tRNA(Tyr), cytoplasmic + 24 tRNA(Ala), cytoplasmic + 27 tRNA(Asn), cytoplasmic + 16 tRNA(Gln), cytoplasmic + 25 tRNA(Gly), cytoplasmic + 39 tRNA(Lys), cytoplasmic + 21 tRNA(Phe), cytoplasmic + 23 tRNA(Pro), cytoplasmic + 53 tRNA(Ser), cytoplasmic + 32 tRNA(Thr), cytoplasmic + 30 tRNA(Asp), cytoplasmic + KLMA 30282 peptide + 24 s_1583 + 42 s_1591  (cytoplasm)

15121. r_KLMA_30292_peptide_translation
   457 ATP + 914 H2O + 457 GTP + 14 Val-tRNA(Val) + 16 Ile-tRNA(Ile) + 32 Leu-tRNA(Leu) + 2 Trp-tRNA(Trp) + 3 Met-tRNA(Met) + Cys-tRNA(Cys) + 4 His-tRNA(His) + 8 Tyr-tRNA(Tyr) + 9 Ala-tRNA(Ala) + 5 Asn-tRNA(Asn) + 9 Gln-tRNA(Gln) + 17 Gly-tRNA(Gly) + 19 Lys-tRNA(Lys) + 4 Phe-tRNA(Phe) + 15 Pro-tRNA(Pro) + 21 Ser-tRNA(Ser) + 11 Thr-tRNA(Thr) + 14 Asp-tRNA(Asp) + 10 s_0428 + 14 s_0748 => 914 H+ + 457 ADP + 914 phosphate + 457 GDP + 14 tRNA(Val), cytoplasmic + 16 tRNA(Ile), cytoplasmic + 32 tRNA(Leu), cytoplasmic + 2 tRNA(Trp), cytoplasmic + 3 tRNA(Met), cytoplasmic + tRNA(Cys), cytoplasmic + 4 tRNA(His), cytoplasmic + 8 tRNA(Tyr), cytoplasmic + 9 tRNA(Ala), cytoplasmic + 5 tRNA(Asn), cytoplasmic + 9 tRNA(Gln), cytoplasmic + 17 tRNA(Gly), cytoplasmic + 19 tRNA(Lys), cytoplasmic + 4 tRNA(Phe), cytoplasmic + 15 tRNA(Pro), cytoplasmic + 21 tRNA(Ser), cytoplasmic + 11 tRNA(Thr), cytoplasmic + 14 tRNA(Asp), cytoplasmic + KLMA 30292 peptide + 10 s_1583 + 14 s_1591  (cytoplasm)

15122. r_KLMA_30295_peptide_translation
   985 ATP + 1970 H2O + 985 GTP + 25 Val-tRNA(Val) + 35 Ile-tRNA(Ile) + 53 Leu-tRNA(Leu) + 4 Trp-tRNA(Trp) + 14 Met-tRNA(Met) + 7 Cys-tRNA(Cys) + 13 His-tRNA(His) + 15 Tyr-tRNA(Tyr) + 23 Ala-tRNA(Ala) + 33 Asn-tRNA(Asn) + 16 Gln-tRNA(Gln) + 21 Gly-tRNA(Gly) + 39 Lys-tRNA(Lys) + 25 Phe-tRNA(Phe) + 23 Pro-tRNA(Pro) + 35 Ser-tRNA(Ser) + 28 Thr-tRNA(Thr) + 26 Asp-tRNA(Asp) + 19 s_0428 + 38 s_0748 => 1970 H+ + 985 ADP + 1970 phosphate + 985 GDP + 25 tRNA(Val), cytoplasmic + 35 tRNA(Ile), cytoplasmic + 53 tRNA(Leu), cytoplasmic + 4 tRNA(Trp), cytoplasmic + 14 tRNA(Met), cytoplasmic + 7 tRNA(Cys), cytoplasmic + 13 tRNA(His), cytoplasmic + 15 tRNA(Tyr), cytoplasmic + 23 tRNA(Ala), cytoplasmic + 33 tRNA(Asn), cytoplasmic + 16 tRNA(Gln), cytoplasmic + 21 tRNA(Gly), cytoplasmic + 39 tRNA(Lys), cytoplasmic + 25 tRNA(Phe), cytoplasmic + 23 tRNA(Pro), cytoplasmic + 35 tRNA(Ser), cytoplasmic + 28 tRNA(Thr), cytoplasmic + 26 tRNA(Asp), cytoplasmic + KLMA 30295 peptide + 19 s_1583 + 38 s_1591  (cytoplasm)

15123. r_KLMA_30300_peptide_translation
   3133 ATP + 6266 H2O + 3133 GTP + 74 Val-tRNA(Val) + 72 Ile-tRNA(Ile) + 134 Leu-tRNA(Leu) + 19 Trp-tRNA(Trp) + 34 Met-tRNA(Met) + 5 Cys-tRNA(Cys) + 35 His-tRNA(His) + 43 Tyr-tRNA(Tyr) + 89 Ala-tRNA(Ala) + 87 Asn-tRNA(Asn) + 52 Gln-tRNA(Gln) + 99 Gly-tRNA(Gly) + 138 Lys-tRNA(Lys) + 55 Phe-tRNA(Phe) + 58 Pro-tRNA(Pro) + 132 Ser-tRNA(Ser) + 74 Thr-tRNA(Thr) + 112 Asp-tRNA(Asp) + 103 s_0428 + 151 s_0748 => 6266 H+ + 3133 ADP + 6266 phosphate + 3133 GDP + 74 tRNA(Val), cytoplasmic + 72 tRNA(Ile), cytoplasmic + 134 tRNA(Leu), cytoplasmic + 19 tRNA(Trp), cytoplasmic + 34 tRNA(Met), cytoplasmic + 5 tRNA(Cys), cytoplasmic + 35 tRNA(His), cytoplasmic + 43 tRNA(Tyr), cytoplasmic + 89 tRNA(Ala), cytoplasmic + 87 tRNA(Asn), cytoplasmic + 52 tRNA(Gln), cytoplasmic + 99 tRNA(Gly), cytoplasmic + 138 tRNA(Lys), cytoplasmic + 55 tRNA(Phe), cytoplasmic + 58 tRNA(Pro), cytoplasmic + 132 tRNA(Ser), cytoplasmic + 74 tRNA(Thr), cytoplasmic + 112 tRNA(Asp), cytoplasmic + KLMA 30300 peptide + 103 s_1583 + 151 s_1591  (cytoplasm)

15124. r_KLMA_30302_peptide_translation
   2011 ATP + 4022 H2O + 2011 GTP + 63 Val-tRNA(Val) + 91 Ile-tRNA(Ile) + 124 Leu-tRNA(Leu) + 21 Trp-tRNA(Trp) + 26 Met-tRNA(Met) + 19 Cys-tRNA(Cys) + 23 His-tRNA(His) + 33 Tyr-tRNA(Tyr) + 55 Ala-tRNA(Ala) + 47 Asn-tRNA(Asn) + 42 Gln-tRNA(Gln) + 59 Gly-tRNA(Gly) + 44 Lys-tRNA(Lys) + 68 Phe-tRNA(Phe) + 37 Pro-tRNA(Pro) + 82 Ser-tRNA(Ser) + 55 Thr-tRNA(Thr) + 48 Asp-tRNA(Asp) + 33 s_0428 + 35 s_0748 => 4022 H+ + 2011 ADP + 4022 phosphate + 2011 GDP + 63 tRNA(Val), cytoplasmic + 91 tRNA(Ile), cytoplasmic + 124 tRNA(Leu), cytoplasmic + 21 tRNA(Trp), cytoplasmic + 26 tRNA(Met), cytoplasmic + 19 tRNA(Cys), cytoplasmic + 23 tRNA(His), cytoplasmic + 33 tRNA(Tyr), cytoplasmic + 55 tRNA(Ala), cytoplasmic + 47 tRNA(Asn), cytoplasmic + 42 tRNA(Gln), cytoplasmic + 59 tRNA(Gly), cytoplasmic + 44 tRNA(Lys), cytoplasmic + 68 tRNA(Phe), cytoplasmic + 37 tRNA(Pro), cytoplasmic + 82 tRNA(Ser), cytoplasmic + 55 tRNA(Thr), cytoplasmic + 48 tRNA(Asp), cytoplasmic + KLMA 30302 peptide + 33 s_1583 + 35 s_1591  (cytoplasm)

15125. r_KLMA_30305_peptide_translation
   1453 ATP + 2906 H2O + 1453 GTP + 65 Val-tRNA(Val) + 62 Ile-tRNA(Ile) + 68 Leu-tRNA(Leu) + 13 Trp-tRNA(Trp) + 25 Met-tRNA(Met) + 10 Cys-tRNA(Cys) + 7 His-tRNA(His) + 35 Tyr-tRNA(Tyr) + 82 Ala-tRNA(Ala) + 19 Asn-tRNA(Asn) + 15 Gln-tRNA(Gln) + 53 Gly-tRNA(Gly) + 27 Lys-tRNA(Lys) + 34 Phe-tRNA(Phe) + 27 Pro-tRNA(Pro) + 60 Ser-tRNA(Ser) + 49 Thr-tRNA(Thr) + 26 Asp-tRNA(Asp) + 21 s_0428 + 28 s_0748 => 2906 H+ + 1453 ADP + 2906 phosphate + 1453 GDP + 65 tRNA(Val), cytoplasmic + 62 tRNA(Ile), cytoplasmic + 68 tRNA(Leu), cytoplasmic + 13 tRNA(Trp), cytoplasmic + 25 tRNA(Met), cytoplasmic + 10 tRNA(Cys), cytoplasmic + 7 tRNA(His), cytoplasmic + 35 tRNA(Tyr), cytoplasmic + 82 tRNA(Ala), cytoplasmic + 19 tRNA(Asn), cytoplasmic + 15 tRNA(Gln), cytoplasmic + 53 tRNA(Gly), cytoplasmic + 27 tRNA(Lys), cytoplasmic + 34 tRNA(Phe), cytoplasmic + 27 tRNA(Pro), cytoplasmic + 60 tRNA(Ser), cytoplasmic + 49 tRNA(Thr), cytoplasmic + 26 tRNA(Asp), cytoplasmic + KLMA 30305 peptide + 21 s_1583 + 28 s_1591  (cytoplasm)

15126. r_KLMA_30310_peptide_translation
   989 ATP + 1978 H2O + 989 GTP + 37 Val-tRNA(Val) + 40 Ile-tRNA(Ile) + 60 Leu-tRNA(Leu) + 10 Trp-tRNA(Trp) + 12 Met-tRNA(Met) + 11 Cys-tRNA(Cys) + 5 His-tRNA(His) + 19 Tyr-tRNA(Tyr) + 42 Ala-tRNA(Ala) + 18 Asn-tRNA(Asn) + 10 Gln-tRNA(Gln) + 48 Gly-tRNA(Gly) + 22 Lys-tRNA(Lys) + 28 Phe-tRNA(Phe) + 19 Pro-tRNA(Pro) + 36 Ser-tRNA(Ser) + 28 Thr-tRNA(Thr) + 18 Asp-tRNA(Asp) + 19 s_0428 + 12 s_0748 => 1978 H+ + 989 ADP + 1978 phosphate + 989 GDP + 37 tRNA(Val), cytoplasmic + 40 tRNA(Ile), cytoplasmic + 60 tRNA(Leu), cytoplasmic + 10 tRNA(Trp), cytoplasmic + 12 tRNA(Met), cytoplasmic + 11 tRNA(Cys), cytoplasmic + 5 tRNA(His), cytoplasmic + 19 tRNA(Tyr), cytoplasmic + 42 tRNA(Ala), cytoplasmic + 18 tRNA(Asn), cytoplasmic + 10 tRNA(Gln), cytoplasmic + 48 tRNA(Gly), cytoplasmic + 22 tRNA(Lys), cytoplasmic + 28 tRNA(Phe), cytoplasmic + 19 tRNA(Pro), cytoplasmic + 36 tRNA(Ser), cytoplasmic + 28 tRNA(Thr), cytoplasmic + 18 tRNA(Asp), cytoplasmic + KLMA 30310 peptide + 19 s_1583 + 12 s_1591  (cytoplasm)

15127. r_KLMA_30312_peptide_translation
   1563 ATP + 3126 H2O + 1563 GTP + 46 Val-tRNA(Val) + 49 Ile-tRNA(Ile) + 63 Leu-tRNA(Leu) + 10 Trp-tRNA(Trp) + 16 Met-tRNA(Met) + 7 Cys-tRNA(Cys) + 17 His-tRNA(His) + 21 Tyr-tRNA(Tyr) + 69 Ala-tRNA(Ala) + 44 Asn-tRNA(Asn) + 21 Gln-tRNA(Gln) + 73 Gly-tRNA(Gly) + 58 Lys-tRNA(Lys) + 32 Phe-tRNA(Phe) + 40 Pro-tRNA(Pro) + 41 Ser-tRNA(Ser) + 53 Thr-tRNA(Thr) + 48 Asp-tRNA(Asp) + 30 s_0428 + 43 s_0748 => 3126 H+ + 1563 ADP + 3126 phosphate + 1563 GDP + 46 tRNA(Val), cytoplasmic + 49 tRNA(Ile), cytoplasmic + 63 tRNA(Leu), cytoplasmic + 10 tRNA(Trp), cytoplasmic + 16 tRNA(Met), cytoplasmic + 7 tRNA(Cys), cytoplasmic + 17 tRNA(His), cytoplasmic + 21 tRNA(Tyr), cytoplasmic + 69 tRNA(Ala), cytoplasmic + 44 tRNA(Asn), cytoplasmic + 21 tRNA(Gln), cytoplasmic + 73 tRNA(Gly), cytoplasmic + 58 tRNA(Lys), cytoplasmic + 32 tRNA(Phe), cytoplasmic + 40 tRNA(Pro), cytoplasmic + 41 tRNA(Ser), cytoplasmic + 53 tRNA(Thr), cytoplasmic + 48 tRNA(Asp), cytoplasmic + KLMA 30312 peptide + 30 s_1583 + 43 s_1591  (cytoplasm)

15128. r_KLMA_30314_peptide_translation
   3817 ATP + 7634 H2O + 3817 GTP + 117 Val-tRNA(Val) + 140 Ile-tRNA(Ile) + 224 Leu-tRNA(Leu) + 15 Trp-tRNA(Trp) + 45 Met-tRNA(Met) + 25 Cys-tRNA(Cys) + 51 His-tRNA(His) + 69 Tyr-tRNA(Tyr) + 103 Ala-tRNA(Ala) + 102 Asn-tRNA(Asn) + 58 Gln-tRNA(Gln) + 66 Gly-tRNA(Gly) + 138 Lys-tRNA(Lys) + 103 Phe-tRNA(Phe) + 62 Pro-tRNA(Pro) + 186 Ser-tRNA(Ser) + 104 Thr-tRNA(Thr) + 100 Asp-tRNA(Asp) + 84 s_0428 + 116 s_0748 => 7634 H+ + 3817 ADP + 7634 phosphate + 3817 GDP + 117 tRNA(Val), cytoplasmic + 140 tRNA(Ile), cytoplasmic + 224 tRNA(Leu), cytoplasmic + 15 tRNA(Trp), cytoplasmic + 45 tRNA(Met), cytoplasmic + 25 tRNA(Cys), cytoplasmic + 51 tRNA(His), cytoplasmic + 69 tRNA(Tyr), cytoplasmic + 103 tRNA(Ala), cytoplasmic + 102 tRNA(Asn), cytoplasmic + 58 tRNA(Gln), cytoplasmic + 66 tRNA(Gly), cytoplasmic + 138 tRNA(Lys), cytoplasmic + 103 tRNA(Phe), cytoplasmic + 62 tRNA(Pro), cytoplasmic + 186 tRNA(Ser), cytoplasmic + 104 tRNA(Thr), cytoplasmic + 100 tRNA(Asp), cytoplasmic + KLMA 30314 peptide + 84 s_1583 + 116 s_1591  (cytoplasm)

15129. r_KLMA_30325_peptide_translation
   925 ATP + 1850 H2O + 925 GTP + 35 Val-tRNA(Val) + 26 Ile-tRNA(Ile) + 52 Leu-tRNA(Leu) + 3 Trp-tRNA(Trp) + 10 Met-tRNA(Met) + 7 Cys-tRNA(Cys) + 13 His-tRNA(His) + 15 Tyr-tRNA(Tyr) + 25 Ala-tRNA(Ala) + 26 Asn-tRNA(Asn) + 28 Gln-tRNA(Gln) + 26 Gly-tRNA(Gly) + 26 Lys-tRNA(Lys) + 18 Phe-tRNA(Phe) + 20 Pro-tRNA(Pro) + 36 Ser-tRNA(Ser) + 30 Thr-tRNA(Thr) + 26 Asp-tRNA(Asp) + 20 s_0428 + 20 s_0748 => 1850 H+ + 925 ADP + 1850 phosphate + 925 GDP + 35 tRNA(Val), cytoplasmic + 26 tRNA(Ile), cytoplasmic + 52 tRNA(Leu), cytoplasmic + 3 tRNA(Trp), cytoplasmic + 10 tRNA(Met), cytoplasmic + 7 tRNA(Cys), cytoplasmic + 13 tRNA(His), cytoplasmic + 15 tRNA(Tyr), cytoplasmic + 25 tRNA(Ala), cytoplasmic + 26 tRNA(Asn), cytoplasmic + 28 tRNA(Gln), cytoplasmic + 26 tRNA(Gly), cytoplasmic + 26 tRNA(Lys), cytoplasmic + 18 tRNA(Phe), cytoplasmic + 20 tRNA(Pro), cytoplasmic + 36 tRNA(Ser), cytoplasmic + 30 tRNA(Thr), cytoplasmic + 26 tRNA(Asp), cytoplasmic + KLMA 30325 peptide + 20 s_1583 + 20 s_1591  (cytoplasm)

15130. r_KLMA_30327_peptide_translation
   1437 ATP + 2874 H2O + 1437 GTP + 57 Val-tRNA(Val) + 55 Ile-tRNA(Ile) + 68 Leu-tRNA(Leu) + 6 Trp-tRNA(Trp) + 16 Met-tRNA(Met) + 8 Cys-tRNA(Cys) + 19 His-tRNA(His) + 19 Tyr-tRNA(Tyr) + 48 Ala-tRNA(Ala) + 32 Asn-tRNA(Asn) + 19 Gln-tRNA(Gln) + 35 Gly-tRNA(Gly) + 53 Lys-tRNA(Lys) + 30 Phe-tRNA(Phe) + 37 Pro-tRNA(Pro) + 57 Ser-tRNA(Ser) + 38 Thr-tRNA(Thr) + 39 Asp-tRNA(Asp) + 42 s_0428 + 40 s_0748 => 2874 H+ + 1437 ADP + 2874 phosphate + 1437 GDP + 57 tRNA(Val), cytoplasmic + 55 tRNA(Ile), cytoplasmic + 68 tRNA(Leu), cytoplasmic + 6 tRNA(Trp), cytoplasmic + 16 tRNA(Met), cytoplasmic + 8 tRNA(Cys), cytoplasmic + 19 tRNA(His), cytoplasmic + 19 tRNA(Tyr), cytoplasmic + 48 tRNA(Ala), cytoplasmic + 32 tRNA(Asn), cytoplasmic + 19 tRNA(Gln), cytoplasmic + 35 tRNA(Gly), cytoplasmic + 53 tRNA(Lys), cytoplasmic + 30 tRNA(Phe), cytoplasmic + 37 tRNA(Pro), cytoplasmic + 57 tRNA(Ser), cytoplasmic + 38 tRNA(Thr), cytoplasmic + 39 tRNA(Asp), cytoplasmic + KLMA 30327 peptide + 42 s_1583 + 40 s_1591  (cytoplasm)

15131. r_KLMA_30341_peptide_translation
   1465 ATP + 2930 H2O + 1465 GTP + 47 Val-tRNA(Val) + 40 Ile-tRNA(Ile) + 67 Leu-tRNA(Leu) + 19 Trp-tRNA(Trp) + 16 Met-tRNA(Met) + 17 Cys-tRNA(Cys) + 20 His-tRNA(His) + 43 Tyr-tRNA(Tyr) + 44 Ala-tRNA(Ala) + 32 Asn-tRNA(Asn) + 18 Gln-tRNA(Gln) + 42 Gly-tRNA(Gly) + 50 Lys-tRNA(Lys) + 37 Phe-tRNA(Phe) + 36 Pro-tRNA(Pro) + 46 Ser-tRNA(Ser) + 46 Thr-tRNA(Thr) + 32 Asp-tRNA(Asp) + 28 s_0428 + 52 s_0748 => 2930 H+ + 1465 ADP + 2930 phosphate + 1465 GDP + 47 tRNA(Val), cytoplasmic + 40 tRNA(Ile), cytoplasmic + 67 tRNA(Leu), cytoplasmic + 19 tRNA(Trp), cytoplasmic + 16 tRNA(Met), cytoplasmic + 17 tRNA(Cys), cytoplasmic + 20 tRNA(His), cytoplasmic + 43 tRNA(Tyr), cytoplasmic + 44 tRNA(Ala), cytoplasmic + 32 tRNA(Asn), cytoplasmic + 18 tRNA(Gln), cytoplasmic + 42 tRNA(Gly), cytoplasmic + 50 tRNA(Lys), cytoplasmic + 37 tRNA(Phe), cytoplasmic + 36 tRNA(Pro), cytoplasmic + 46 tRNA(Ser), cytoplasmic + 46 tRNA(Thr), cytoplasmic + 32 tRNA(Asp), cytoplasmic + KLMA 30341 peptide + 28 s_1583 + 52 s_1591  (cytoplasm)

15132. r_KLMA_30348_peptide_translation
   621 ATP + 1242 H2O + 621 GTP + 23 Val-tRNA(Val) + 20 Ile-tRNA(Ile) + 25 Leu-tRNA(Leu) + 6 Trp-tRNA(Trp) + 13 Met-tRNA(Met) + 6 Cys-tRNA(Cys) + 8 His-tRNA(His) + 11 Tyr-tRNA(Tyr) + 35 Ala-tRNA(Ala) + 12 Asn-tRNA(Asn) + 9 Gln-tRNA(Gln) + 27 Gly-tRNA(Gly) + 9 Lys-tRNA(Lys) + 21 Phe-tRNA(Phe) + 19 Pro-tRNA(Pro) + 16 Ser-tRNA(Ser) + 14 Thr-tRNA(Thr) + 7 Asp-tRNA(Asp) + 13 s_0428 + 16 s_0748 => 1242 H+ + 621 ADP + 1242 phosphate + 621 GDP + 23 tRNA(Val), cytoplasmic + 20 tRNA(Ile), cytoplasmic + 25 tRNA(Leu), cytoplasmic + 6 tRNA(Trp), cytoplasmic + 13 tRNA(Met), cytoplasmic + 6 tRNA(Cys), cytoplasmic + 8 tRNA(His), cytoplasmic + 11 tRNA(Tyr), cytoplasmic + 35 tRNA(Ala), cytoplasmic + 12 tRNA(Asn), cytoplasmic + 9 tRNA(Gln), cytoplasmic + 27 tRNA(Gly), cytoplasmic + 9 tRNA(Lys), cytoplasmic + 21 tRNA(Phe), cytoplasmic + 19 tRNA(Pro), cytoplasmic + 16 tRNA(Ser), cytoplasmic + 14 tRNA(Thr), cytoplasmic + 7 tRNA(Asp), cytoplasmic + KLMA 30348 peptide + 13 s_1583 + 16 s_1591  (cytoplasm)

15133. r_KLMA_30349_peptide_translation
   917 ATP + 1834 H2O + 917 GTP + 24 Val-tRNA(Val) + 26 Ile-tRNA(Ile) + 27 Leu-tRNA(Leu) + 12 Trp-tRNA(Trp) + 6 Met-tRNA(Met) + 8 Cys-tRNA(Cys) + 12 His-tRNA(His) + 26 Tyr-tRNA(Tyr) + 21 Ala-tRNA(Ala) + 27 Asn-tRNA(Asn) + 12 Gln-tRNA(Gln) + 26 Gly-tRNA(Gly) + 32 Lys-tRNA(Lys) + 33 Phe-tRNA(Phe) + 29 Pro-tRNA(Pro) + 29 Ser-tRNA(Ser) + 23 Thr-tRNA(Thr) + 34 Asp-tRNA(Asp) + 20 s_0428 + 31 s_0748 => 1834 H+ + 917 ADP + 1834 phosphate + 917 GDP + 24 tRNA(Val), cytoplasmic + 26 tRNA(Ile), cytoplasmic + 27 tRNA(Leu), cytoplasmic + 12 tRNA(Trp), cytoplasmic + 6 tRNA(Met), cytoplasmic + 8 tRNA(Cys), cytoplasmic + 12 tRNA(His), cytoplasmic + 26 tRNA(Tyr), cytoplasmic + 21 tRNA(Ala), cytoplasmic + 27 tRNA(Asn), cytoplasmic + 12 tRNA(Gln), cytoplasmic + 26 tRNA(Gly), cytoplasmic + 32 tRNA(Lys), cytoplasmic + 33 tRNA(Phe), cytoplasmic + 29 tRNA(Pro), cytoplasmic + 29 tRNA(Ser), cytoplasmic + 23 tRNA(Thr), cytoplasmic + 34 tRNA(Asp), cytoplasmic + KLMA 30349 peptide + 20 s_1583 + 31 s_1591  (cytoplasm)

15134. r_KLMA_30352_peptide_translation
   1657 ATP + 3314 H2O + 1657 GTP + 53 Val-tRNA(Val) + 75 Ile-tRNA(Ile) + 77 Leu-tRNA(Leu) + 8 Trp-tRNA(Trp) + 18 Met-tRNA(Met) + 15 Cys-tRNA(Cys) + 9 His-tRNA(His) + 36 Tyr-tRNA(Tyr) + 41 Ala-tRNA(Ala) + 57 Asn-tRNA(Asn) + 20 Gln-tRNA(Gln) + 55 Gly-tRNA(Gly) + 34 Lys-tRNA(Lys) + 57 Phe-tRNA(Phe) + 27 Pro-tRNA(Pro) + 89 Ser-tRNA(Ser) + 39 Thr-tRNA(Thr) + 43 Asp-tRNA(Asp) + 45 s_0428 + 30 s_0748 => 3314 H+ + 1657 ADP + 3314 phosphate + 1657 GDP + 53 tRNA(Val), cytoplasmic + 75 tRNA(Ile), cytoplasmic + 77 tRNA(Leu), cytoplasmic + 8 tRNA(Trp), cytoplasmic + 18 tRNA(Met), cytoplasmic + 15 tRNA(Cys), cytoplasmic + 9 tRNA(His), cytoplasmic + 36 tRNA(Tyr), cytoplasmic + 41 tRNA(Ala), cytoplasmic + 57 tRNA(Asn), cytoplasmic + 20 tRNA(Gln), cytoplasmic + 55 tRNA(Gly), cytoplasmic + 34 tRNA(Lys), cytoplasmic + 57 tRNA(Phe), cytoplasmic + 27 tRNA(Pro), cytoplasmic + 89 tRNA(Ser), cytoplasmic + 39 tRNA(Thr), cytoplasmic + 43 tRNA(Asp), cytoplasmic + KLMA 30352 peptide + 45 s_1583 + 30 s_1591  (cytoplasm)